Gut microbiome atlas model msp_0438: Tyrosine metabolism
Organism: Bacteroides sp. UBA7116 & UBA7052 (metagenomic species pangenome msp_0438)
6 reactions.
The model file names no subsystems; reactions are grouped by the subsystem or pathway that their identifiers have in BiGG, VMH, KEGG or MetaCyc, so a group may be only a fragment of its pathway.

1. 3-Fumarylpyruvate acylhydrolase (rxn00801), EC 3.7.1.5
   H2O + 3-Fumarylpyruvate -> Pyruvate + H+ + Fumarate  (cytosol)

2. 4-Hydroxyphenylacetate:CoA ligase (AMP-forming) (rxn01946), EC 6.2.1.30, 6.2.1.-
   ATP + CoA + H+ + 4-Hydroxyphenylacetate -> PPi + AMP + 4-Hydroxyphenylacetyl-CoA  (cytosol)

3. 5-carboxymethyl-2-hydroxymuconic-semialdehyde:NAD+ oxidoreductase (rxn03055), EC 1.2.1.45, 1.2.1.60
   H2O + NAD + 5-Carboxymethyl-2-hydroxymuconic semialdehyde -> NADH + 2 H+ + 5-Carboxymethyl-2-hydroxymuconate  (cytosol)

4. 5-Carboxymethyl-2-hydroxymuconate (rxn03040), EC 5.3.3.10
   5-Carboxymethyl-2-hydroxymuconate -> 5-Carboxy-2-oxohept-3-enedioate  (cytosol)

5. 5-Carboxymethyl-2-hydroxymuconic-semialdehyde:NADP+ oxidoreductase (rxn03056), EC 1.2.1.45
   H2O + NADP + 5-Carboxymethyl-2-hydroxymuconic semialdehyde -> NADPH + 2 H+ + 5-Carboxymethyl-2-hydroxymuconate  (cytosol)

6. 3,4-Dihydroxyphenylethyleneglycol:NAD+ oxidoreductase (rxn03333), EC 1.1.1.1
   NADH + H+ + 3,4-Dihydroxymandelaldehyde -> NAD + 3,4-Dihydroxyphenylethyleneglycol  (cytosol)